A KEGG organism pathway
Organism: Azospirillum thermophilum (Prokaryotes > Bacteria > Alphaproteobacteria > Azospirillum) (part 4 of 8)
Projected from a reference pathway through KEGG orthologs, so not all of it need apply to this organism.

Reaction sequence 62:
9. 2-Phospho-D-glycerate <=> Phosphoenolpyruvate. Reaction R00658 (DEW08_01950), as in step 2 of reaction sequence 61.
10. Phosphoenolpyruvate <=> Pyruvate. ATP + Pyruvate <=> ADP + Phosphoenolpyruvate (R00200, EC 2.7.1.40). Catalysed by pyruvate kinase: pyk (DEW08_27095), pyk (DEW08_28930).

Reaction sequence 63 (genes listed for only part of it):
1. Malonyl-[acyl-carrier protein] <=> Malonyl-[acp] methyl ester. Reaction R09543. No gene is listed for this step.
2. Malonyl-[acp] methyl ester <=> 3-Ketoglutaryl-[acp] methyl ester. Malonyl-[acp] methyl ester + Malonyl-[acyl-carrier protein] <=> 3-Ketoglutaryl-[acp] methyl ester + CO2 + Acyl-carrier protein (R10115, EC 2.3.1.179, 2.3.1.41). Catalysed by 3-oxoacyl-[acyl-carrier-protein] synthase I: DEW08_08435; 3-oxoacyl-[acyl-carrier-protein] synthase II: fabF.
3. 3-Ketoglutaryl-[acp] methyl ester <=> 3-Hydroxyglutaryl-[acp] methyl ester. 3-Ketoglutaryl-[acp] methyl ester + NADPH + H+ <=> 3-Hydroxyglutaryl-[acp] methyl ester + NADP+ (R10116, EC 1.1.1.100). Catalysed by 3-oxoacyl-[acyl-carrier protein] reductase: DEW08_00615, DEW08_04315, DEW08_08445, DEW08_12345, DEW08_13775, DEW08_23230, DEW08_25405, DEW08_26325, DEW08_29960.
4. 3-Hydroxyglutaryl-[acp] methyl ester <=> Enoylglutaryl-[acp] methyl ester. 3-Hydroxyglutaryl-[acp] methyl ester <=> Enoylglutaryl-[acp] methyl ester + H2O (R10117, EC 4.2.1.59). Catalysed by 3-hydroxyacyl-[acyl-carrier-protein] dehydratase: fabZ.
5. Enoylglutaryl-[acp] methyl ester <=> Glutaryl-[acp] methyl ester. Enoylglutaryl-[acp] methyl ester + NADPH + H+ <=> Glutaryl-[acp] methyl ester + NADP+ (R10118, EC 1.3.1.10). Catalysed by enoyl-[acyl-carrier protein] reductase I: DEW08_05195, DEW08_11865.
6. Glutaryl-[acp] methyl ester <=> 3-Ketopimeloyl-[acp] methyl ester. Glutaryl-[acp] methyl ester + Malonyl-[acyl-carrier protein] <=> 3-Ketopimeloyl-[acp] methyl ester + CO2 + Acyl-carrier protein (R10119, EC 2.3.1.179, 2.3.1.41). Catalysed by 3-oxoacyl-[acyl-carrier-protein] synthase I: DEW08_08435; 3-oxoacyl-[acyl-carrier-protein] synthase II: fabF.
7. 3-Ketopimeloyl-[acp] methyl ester <=> 3-Hydroxypimeloyl-[acp] methyl ester. 3-Ketopimeloyl-[acp] methyl ester + NADPH + H+ <=> 3-Hydroxypimeloyl-[acp] methyl ester + NADP+ (R10120, EC 1.1.1.100). Catalysed by 3-oxoacyl-[acyl-carrier protein] reductase: DEW08_00615, DEW08_04315, DEW08_08445, DEW08_12345, DEW08_13775, DEW08_23230, DEW08_25405, DEW08_26325, DEW08_29960.
8. 3-Hydroxypimeloyl-[acp] methyl ester <=> Enoylpimeloyl-[acp] methyl ester. 3-Hydroxypimeloyl-[acp] methyl ester <=> Enoylpimeloyl-[acp] methyl ester + H2O (R10121, EC 4.2.1.59). Catalysed by 3-hydroxyacyl-[acyl-carrier-protein] dehydratase: fabZ.
9. Enoylpimeloyl-[acp] methyl ester <=> Pimeloyl-[acyl-carrier protein] methyl ester. Enoylpimeloyl-[acp] methyl ester + NADPH + H+ <=> Pimeloyl-[acyl-carrier protein] methyl ester + NADP+ (R10122, EC 1.3.1.10). Catalysed by enoyl-[acyl-carrier protein] reductase I: DEW08_05195, DEW08_11865.
10. Pimeloyl-[acyl-carrier protein] methyl ester <=> Pimeloyl-[acyl-carrier protein]. Reaction R09725. No gene is listed for this step.

Reaction sequence 64 (genes listed for only part of it):
1. L-Lysine <=> 5-Aminopentanamide. Reaction R00449. No gene is listed for this step.
2. 5-Aminopentanamide <=> 5-Aminopentanoate. 5-Aminopentanamide + H2O <=> 5-Aminopentanoate + Ammonia (R02273, EC 3.5.1.30). Catalysed by 5-aminopentanamidase: DEW08_03240.
3. 5-Aminopentanoate <=> 5-Oxopentanoate. 5-Aminopentanoate + 2-Oxoglutarate <=> 5-Oxopentanoate + L-Glutamate (R02274, EC 2.6.1.48). Catalysed by 4-aminobutyrate aminotransferase / (S)-3-amino-2-methylpropionate transaminase / 5-aminovalerate transaminase: gabT (DEW08_22760).
4. 5-Oxopentanoate <=> Glutarate. 5-Oxopentanoate + NAD+ + H2O <=> Glutarate + NADH + H+ (R02401, EC 1.2.1.20). Catalysed by succinate-semialdehyde dehydrogenase / glutarate-semialdehyde dehydrogenase: DEW08_22755.
5. Glutarate + 2-Oxoglutarate <=> (S)-2-Hydroxyglutarate + Succinate. Reaction R12216. No gene is listed for this step.
6. (S)-2-Hydroxyglutarate <=> 2-Oxoglutarate. Reaction R12217. No gene is listed for this step.
7. From the product of step 4: Glutarate <=> Glutaryl-CoA. Glutarate + Succinyl-CoA <=> Glutaryl-CoA + Succinate (R13035, EC 2.8.3.-). Catalysed by glutaryl-CoA transferase: DEW08_18595.
8. Glutaryl-CoA <=> Crotonoyl-CoA. Glutaryl-CoA + Electron-transferring flavoprotein <=> Crotonoyl-CoA + Reduced electron-transferring flavoprotein + CO2 (R02488, EC 1.3.8.6). Catalysed by glutaryl-CoA dehydrogenase: DEW08_28975.
9. Crotonoyl-CoA <=> (S)-3-Hydroxybutanoyl-CoA. Reaction R03026 (DEW08_05715, DEW08_06075), as in step 26 of reaction sequence 2.
10. (S)-3-Hydroxybutanoyl-CoA <=> Acetoacetyl-CoA. Reaction R01975 (DEW08_05615, DEW08_22830), as in step 27 of reaction sequence 2.
11. Acetoacetyl-CoA <=> Acetyl-CoA. Reaction R00238 (DEW08_02735, DEW08_03580, DEW08_05620, DEW08_10930, DEW08_19675, DEW08_28615), as in step 28 of reaction sequence 2.

Reaction sequence 65 (genes listed for only part of it):
1. Acetyl-CoA <=> Acetoacetyl-CoA. Reaction R00238 (DEW08_02735, DEW08_03580, DEW08_05620, DEW08_10930, DEW08_19675, DEW08_28615), as in step 28 of reaction sequence 2.
2. Acetoacetyl-CoA <=> (R)-3-Hydroxybutanoyl-CoA. (R)-3-Hydroxybutanoyl-CoA + NADP+ <=> Acetoacetyl-CoA + NADPH + H+ (R01977, EC 1.1.1.36). Catalysed by acetoacetyl-CoA reductase: DEW08_10935.
3. (R)-3-Hydroxybutanoyl-CoA <=> Crotonoyl-CoA. (R)-3-Hydroxybutanoyl-CoA <=> Crotonoyl-CoA + H2O (R03027, EC 4.2.1.55). Catalysed by 3-hydroxybutyryl-CoA dehydratase: DEW08_09530.
4. Crotonoyl-CoA <=> (2S)-Ethylmalonyl-CoA. Reaction R09291. No gene is listed for this step.
5. (2S)-Ethylmalonyl-CoA <=> (2R)-Ethylmalonyl-CoA (R09979, EC 5.1.99.1). Catalysed by methylmalonyl-CoA/ethylmalonyl-CoA epimerase: mce.
6. (2R)-Ethylmalonyl-CoA <=> (2S)-Methylsuccinyl-CoA. Reaction R09292. No gene is listed for this step.
7. (2S)-Methylsuccinyl-CoA <=> 2-Methylfumaryl-CoA. Reaction R09293. No gene is listed for this step.
8. 2-Methylfumaryl-CoA <=> L-erythro-3-Methylmalyl-CoA. Reaction R05076. No gene is listed for this step.
9. L-erythro-3-Methylmalyl-CoA <=> Propanoyl-CoA + Glyoxylate. Reaction R00934. No gene is listed for this step.
10. Glyoxylate <=> L-Malyl-CoA. Reaction R00473. No gene is listed for this step.
11. L-Malyl-CoA <=> (S)-Malate. Reaction R10612. No gene is listed for this step.
12. From the product of step 9: Propanoyl-CoA <=> (S)-Methylmalonyl-CoA. Reaction R01859 (DEW08_21795, DEW08_21800), as in step 1 of reaction sequence 37.
13. (S)-Methylmalonyl-CoA <=> (R)-Methylmalonyl-CoA. Reaction R02765 (mce), as in step 2 of reaction sequence 37.
14. (R)-Methylmalonyl-CoA <=> Succinyl-CoA. Reaction R00833 (DEW08_21785), as in step 3 of reaction sequence 37.

Reaction sequence 66 (genes listed for only part of it):
1. D-Glyceraldehyde 3-phosphate + Pyruvate <=> 1-Deoxy-D-xylulose 5-phosphate. Pyruvate + D-Glyceraldehyde 3-phosphate <=> 1-Deoxy-D-xylulose 5-phosphate + CO2 (R05636, EC 2.2.1.7). Catalysed by 1-deoxy-D-xylulose-5-phosphate synthase: DEW08_03960.
2. 1-Deoxy-D-xylulose 5-phosphate <=> 2-C-Methyl-D-erythritol 4-phosphate. 2-C-Methyl-D-erythritol 4-phosphate + NADP+ <=> 1-Deoxy-D-xylulose 5-phosphate + NADPH + H+ (R05688, EC 1.1.1.267). Catalysed by 1-deoxy-D-xylulose-5-phosphate reductoisomerase: DEW08_05930.
3. 2-C-Methyl-D-erythritol 4-phosphate <=> 4-(Cytidine 5'-diphospho)-2-C-methyl-D-erythritol. 2-C-Methyl-D-erythritol 4-phosphate + CTP <=> 4-(Cytidine 5'-diphospho)-2-C-methyl-D-erythritol + Diphosphate (R05633, EC 2.7.7.60). Catalysed by 2-C-methyl-D-erythritol 4-phosphate cytidylyltransferase / 2-C-methyl-D-erythritol 2,4-cyclodiphosphate synthase: ispDF (DEW08_13155).
4. 4-(Cytidine 5'-diphospho)-2-C-methyl-D-erythritol <=> 2-Phospho-4-(cytidine 5'-diphospho)-2-C-methyl-D-erythritol. Reaction R05634. No gene is listed for this step.
5. 2-Phospho-4-(cytidine 5'-diphospho)-2-C-methyl-D-erythritol <=> 2-C-Methyl-D-erythritol 2,4-cyclodiphosphate. 2-Phospho-4-(cytidine 5'-diphospho)-2-C-methyl-D-erythritol <=> 2-C-Methyl-D-erythritol 2,4-cyclodiphosphate + CMP (R05637, EC 4.6.1.12). Catalysed by 2-C-methyl-D-erythritol 4-phosphate cytidylyltransferase / 2-C-methyl-D-erythritol 2,4-cyclodiphosphate synthase: ispDF.
6. 2-C-Methyl-D-erythritol 2,4-cyclodiphosphate <=> 1-Hydroxy-2-methyl-2-butenyl 4-diphosphate. 2-C-Methyl-D-erythritol 2,4-cyclodiphosphate + 2 Reduced ferredoxin <=> 1-Hydroxy-2-methyl-2-butenyl 4-diphosphate + H2O + 2 Oxidized ferredoxin (R08689, EC 1.17.7.1). Catalysed by (E)-4-hydroxy-3-methylbut-2-enyl-diphosphate synthase: DEW08_08080. Alternatively: 1-Hydroxy-2-methyl-2-butenyl 4-diphosphate + H2O + Oxidized flavodoxin <=> 2-C-Methyl-D-erythritol 2,4-cyclodiphosphate + Reduced flavodoxin (R10859, EC 1.17.7.3). Catalysed by (E)-4-hydroxy-3-methylbut-2-enyl-diphosphate synthase: DEW08_08080.
7. 1-Hydroxy-2-methyl-2-butenyl 4-diphosphate <=> Isopentenyl diphosphate. 1-Hydroxy-2-methyl-2-butenyl 4-diphosphate + 2 Reduced ferredoxin + 2 H+ <=> Isopentenyl diphosphate + 2 Oxidized ferredoxin + H2O (R05884, EC 1.17.7.4). Catalysed by 4-hydroxy-3-methylbut-2-en-1-yl diphosphate reductase: DEW08_04065.
8. Isopentenyl diphosphate <=> Dimethylallyl diphosphate. Reaction R01123. No gene is listed for this step.

Reaction sequence 67 (genes listed for only part of it):
1. Phenylacetic acid <=> Phenylacetyl-CoA. ATP + Phenylacetic acid + CoA <=> AMP + Diphosphate + Phenylacetyl-CoA (R02539, EC 6.2.1.30). Catalysed by phenylacetate-CoA ligase: paaF (DEW08_02445), DEW08_24210.
2. Phenylacetyl-CoA <=> 2-(1,2-Epoxy-1,2-dihydrophenyl)acetyl-CoA. Phenylacetyl-CoA + Oxygen + NADPH + H+ <=> 2-(1,2-Epoxy-1,2-dihydrophenyl)acetyl-CoA + H2O + NADP+ (R09838, EC 1.14.13.149). Catalysed by ring-1,2-phenylacetyl-CoA epoxidase subunit PaaC: paaI (DEW08_02480); ring-1,2-phenylacetyl-CoA epoxidase subunit PaaD: paaJ (DEW08_02475); ring-1,2-phenylacetyl-CoA epoxidase subunit PaaE: paaK (DEW08_02470).
3. 2-(1,2-Epoxy-1,2-dihydrophenyl)acetyl-CoA <=> 2-Oxepin-2(3H)-ylideneacetyl-CoA (R09837, EC 5.3.3.18). Catalysed by 2-(1,2-epoxy-1,2-dihydrophenyl)acetyl-CoA isomerase: DEW08_02460, DEW08_19680.
4. 2-Oxepin-2(3H)-ylideneacetyl-CoA <=> 3-Oxo-5,6-dehydrosuberyl-CoA semialdehyde. Reaction R09836. No gene is listed for this step.
5. 3-Oxo-5,6-dehydrosuberyl-CoA semialdehyde <=> 3-Oxo-5,6-dehydrosuberyl-CoA. Reaction R09820. No gene is listed for this step.
6. 3-Oxo-5,6-dehydrosuberyl-CoA <=> 5-Carboxy-2-pentenoyl-CoA. 3-Oxo-5,6-dehydrosuberyl-CoA + CoA <=> 5-Carboxy-2-pentenoyl-CoA + Acetyl-CoA (R09839, EC 2.3.1.223). Catalysed by 2-(1,2-epoxy-1,2-dihydrophenyl)acetyl-CoA isomerase: DEW08_02460, DEW08_19680.
7. 5-Carboxy-2-pentenoyl-CoA <=> (3S)-3-Hydroxyadipyl-CoA. 5-Carboxy-2-pentenoyl-CoA + H2O <=> (3S)-3-Hydroxyadipyl-CoA (R06942, EC 4.2.1.17). Catalysed by enoyl-CoA hydratase: DEW08_05715, DEW08_06075.
8. (3S)-3-Hydroxyadipyl-CoA <=> 3-Oxoadipyl-CoA. (3S)-3-Hydroxyadipyl-CoA + NAD+ <=> 3-Oxoadipyl-CoA + NADH + H+ (R06941, EC 1.1.1.157). Catalysed by 3-hydroxybutyryl-CoA dehydrogenase: paaC (DEW08_02455), DEW08_05720, DEW08_19785, DEW08_23335, DEW08_27840.
9. 3-Oxoadipyl-CoA <=> Succinyl-CoA. Succinyl-CoA + Acetyl-CoA <=> CoA + 3-Oxoadipyl-CoA (R00829, EC 2.3.1.16). Catalysed by acetyl-CoA acyltransferase: DEW08_05620.

Reaction sequence 68 (genes listed for only part of it):
1. Phosphoenolpyruvate + D-Erythrose 4-phosphate <=> 2-Dehydro-3-deoxy-D-arabino-heptonate 7-phosphate. Phosphoenolpyruvate + D-Erythrose 4-phosphate + H2O <=> 2-Dehydro-3-deoxy-D-arabino-heptonate 7-phosphate + Orthophosphate (R01826, EC 2.5.1.54). Catalysed by 3-deoxy-7-phosphoheptulonate synthase: DEW08_05140.
2. 2-Dehydro-3-deoxy-D-arabino-heptonate 7-phosphate <=> 3-Dehydroquinate. 2-Dehydro-3-deoxy-D-arabino-heptonate 7-phosphate <=> 3-Dehydroquinate + Orthophosphate (R03083, EC 4.2.3.4). Catalysed by 3-dehydroquinate synthase: DEW08_08675.
3. 3-Dehydroquinate <=> 3-Dehydroshikimate. 3-Dehydroquinate <=> 3-Dehydroshikimate + H2O (R03084, EC 4.2.1.10). Catalysed by 3-dehydroquinate dehydratase II: aroQ (DEW08_11135).
4. 3-Dehydroshikimate <=> Shikimate. Shikimate + NADP+ <=> 3-Dehydroshikimate + NADPH + H+ (R02413, EC 1.1.1.25). Catalysed by shikimate dehydrogenase: DEW08_07075.
5. Shikimate <=> Shikimate 3-phosphate. Reaction R02412. No gene is listed for this step.
6. Shikimate 3-phosphate <=> 5-O-(1-Carboxyvinyl)-3-phosphoshikimate. Phosphoenolpyruvate + Shikimate 3-phosphate <=> Orthophosphate + 5-O-(1-Carboxyvinyl)-3-phosphoshikimate (R03460, EC 2.5.1.19). Catalysed by 3-phosphoshikimate 1-carboxyvinyltransferase: aroA (DEW08_17250).
7. 5-O-(1-Carboxyvinyl)-3-phosphoshikimate <=> Chorismate. 5-O-(1-Carboxyvinyl)-3-phosphoshikimate <=> Chorismate + Orthophosphate (R01714, EC 4.2.3.5). Catalysed by chorismate synthase: DEW08_05205.

Reaction sequence 69 (genes listed for only part of it):
1. Glycine <=> L-Serine. 5,10-Methylenetetrahydrofolate + Glycine + H2O <=> Tetrahydrofolate + L-Serine (R00945, EC 2.1.2.1). Catalysed by glycine hydroxymethyltransferase: glyA (DEW08_15770).
2. L-Serine <=> Hydroxypyruvate. Reaction R00588. No gene is listed for this step.
3. Hydroxypyruvate <=> D-Glycerate. D-Glycerate + NAD+ <=> Hydroxypyruvate + NADH + H+ (R01388, EC 1.1.1.26). Catalysed by glyoxylate reductase: DEW08_06970.
4. D-Glycerate <=> 2-Phospho-D-glycerate. D-Glycerate + ATP <=> 2-Phospho-D-glycerate + ADP (R08572, EC 2.7.1.165). Catalysed by glycerate 2-kinase: DEW08_11260.
5. 2-Phospho-D-glycerate <=> Phosphoenolpyruvate. Reaction R00658 (DEW08_01950), as in step 2 of reaction sequence 61.
6. Phosphoenolpyruvate <=> Oxaloacetate. Orthophosphate + Oxaloacetate <=> H2O + Phosphoenolpyruvate + CO2 (R00345, EC 4.1.1.31). Catalysed by phosphoenolpyruvate carboxylase: DEW08_03965.
7. Oxaloacetate <=> (S)-Malate. Reaction R00342 (mdh), as in step 10 of reaction sequence 3.
8. (S)-Malate <=> L-Malyl-CoA. Reaction R01256. No gene is listed for this step.
9. L-Malyl-CoA <=> Glyoxylate. Reaction R00473. No gene is listed for this step.
10. Glyoxylate <=> Glycine. Reaction R00588. No gene is listed for this step.

Reaction sequence 70:
1. L-Glutamine <=> Carbamoyl phosphate. 2 ATP + L-Glutamine + HCO3- + H2O <=> 2 ADP + Orthophosphate + L-Glutamate + Carbamoyl phosphate (R00575, EC 6.3.5.5). Catalysed by carbamoyl-phosphate synthase large subunit: DEW08_16260.
2. Carbamoyl phosphate <=> N-Carbamoyl-L-aspartate. Carbamoyl phosphate + L-Aspartate <=> Orthophosphate + N-Carbamoyl-L-aspartate (R01397, EC 2.1.3.2). Catalysed by aspartate carbamoyltransferase catalytic subunit: pyrB (DEW08_14415).
3. N-Carbamoyl-L-aspartate <=> (S)-Dihydroorotate. (S)-Dihydroorotate + H2O <=> N-Carbamoyl-L-aspartate (R01993, EC 3.5.2.3). Catalysed by dihydroorotase: DEW08_10780, DEW08_14420.
4. (S)-Dihydroorotate <=> Orotate. (S)-Dihydroorotate + Quinone <=> Orotate + Hydroquinone (R01868, EC 1.3.5.2). Catalysed by dihydroorotate dehydrogenase: DEW08_16725.
5. Orotate + 5-Phospho-alpha-D-ribose 1-diphosphate <=> Orotidine 5'-phosphate. Orotidine 5'-phosphate + Diphosphate <=> Orotate + 5-Phospho-alpha-D-ribose 1-diphosphate (R01870, EC 2.4.2.10). Catalysed by orotate phosphoribosyltransferase: DEW08_10890, DEW08_17530.
6. Orotidine 5'-phosphate <=> UMP. Orotidine 5'-phosphate <=> UMP + CO2 (R00965, EC 4.1.1.23). Catalysed by orotidine-5'-phosphate decarboxylase: DEW08_08600.

Reaction sequence 71 (genes listed for only part of it):
1. L-Leucine <=> 4-Methyl-2-oxopentanoate. L-Leucine + 2-Oxoglutarate <=> 4-Methyl-2-oxopentanoate + L-Glutamate (R01090, EC 2.6.1.42). Catalysed by branched-chain amino acid aminotransferase: DEW08_16400.
2. 4-Methyl-2-oxopentanoate + Enzyme N6-(lipoyl)lysine => [Dihydrolipoyllysine-residue (2-methylpropanoyl)transferase] S-(3-methylbutanoyl)dihydrolipoyllysine. Reaction R07601 then R07602. No gene is listed for this step.
3. [Dihydrolipoyllysine-residue (2-methylpropanoyl)transferase] S-(3-methylbutanoyl)dihydrolipoyllysine <=> 3-Methylbutanoyl-CoA + Enzyme N6-(dihydrolipoyl)lysine. Reaction R04097. No gene is listed for this step.
4. Enzyme N6-(dihydrolipoyl)lysine <=> Enzyme N6-(lipoyl)lysine. Reaction R07618 (lpdA, DEW08_15530), as in step 6 of reaction sequence 3.
5. From the product of step 3: 3-Methylbutanoyl-CoA <=> 3-Methylcrotonyl-CoA. 3-Methylbutanoyl-CoA + FAD <=> 3-Methylcrotonyl-CoA + FADH2 (R04095, EC 1.3.8.4, 1.3.8.7). Catalysed by acyl-CoA dehydrogenase: DEW08_01735, DEW08_26010, DEW08_28430; isovaleryl-CoA dehydrogenase: DEW08_02730.
6. 3-Methylcrotonyl-CoA <=> 3-Methylglutaconyl-CoA. ATP + 3-Methylcrotonyl-CoA + HCO3- <=> ADP + Orthophosphate + 3-Methylglutaconyl-CoA (R04138, EC 6.4.1.4). Catalysed by 3-methylcrotonyl-CoA carboxylase alpha subunit: DEW08_02755; 3-methylcrotonyl-CoA carboxylase beta subunit: DEW08_02745.
7. 3-Methylglutaconyl-CoA <=> (S)-3-Hydroxy-3-methylglutaryl-CoA. (S)-3-Hydroxy-3-methylglutaryl-CoA <=> 3-Methylglutaconyl-CoA + H2O (R02085, EC 4.2.1.18). Catalysed by methylglutaconyl-CoA hydratase: DEW08_02750.
8. (S)-3-Hydroxy-3-methylglutaryl-CoA <=> Acetoacetate. (S)-3-Hydroxy-3-methylglutaryl-CoA <=> Acetyl-CoA + Acetoacetate (R01360, EC 4.1.3.4). Catalysed by hydroxymethylglutaryl-CoA lyase: DEW08_02760.

Reaction sequence 72 (genes listed for only part of it):
1. L-Aspartate <=> 4-Phospho-L-aspartate. Reaction R00480 (DEW08_08060), as in step 1 of reaction sequence 7.
2. 4-Phospho-L-aspartate <=> L-Aspartate 4-semialdehyde. Reaction R02291 (DEW08_13640, DEW08_16435), as in step 2 of reaction sequence 7.
3. L-Aspartate 4-semialdehyde <=> L-Homoserine. Reaction R01773 or R01775. No gene is listed for this step.
4. L-Homoserine <=> O-Succinyl-L-homoserine. Succinyl-CoA + L-Homoserine <=> CoA + O-Succinyl-L-homoserine (R01777, EC 2.3.1.46). Catalysed by homoserine O-acetyltransferase/O-succinyltransferase: DEW08_22930, DEW08_24655.
5. O-Succinyl-L-homoserine <=> L-Cystathionine. Reaction R03260. No gene is listed for this step.
6. From the product of step 3: L-Homoserine <=> O-Phospho-L-homoserine. ATP + L-Homoserine <=> ADP + O-Phospho-L-homoserine (R01771, EC 2.7.1.39). Catalysed by homoserine kinase type II: DEW08_04070.
7. O-Phospho-L-homoserine <=> L-Cystathionine. Reaction R13363. No gene is listed for this step.
8. L-Cystathionine <=> L-Homocysteine. L-Cystathionine + H2O <=> L-Homocysteine + Ammonia + Pyruvate (R01286, EC 4.4.1.13). Catalysed by cysteine-S-conjugate beta-lyase: metC (DEW08_13000).
9. L-Homocysteine <=> L-Methionine. 5-Methyltetrahydrofolate + L-Homocysteine <=> Tetrahydrofolate + L-Methionine (R00946, EC 2.1.1.13). Catalysed by 5-methyltetrahydrofolate--homocysteine methyltransferase: metH (DEW08_10635).

Reaction sequence 73:
1. UDP <=> dUDP. Reaction R02018 (DEW08_09505), as in step 7 of reaction sequence 60.
2. dUDP <=> dUTP. Reaction R02331 (DEW08_12300), as in step 8 of reaction sequence 60.
3. dUTP <=> dUMP. dUTP + H2O <=> dUMP + Diphosphate (R02100, EC 3.6.1.23). Catalysed by dUTP diphosphatase: DEW08_18100.
4. dUMP <=> dTMP. 5,10-Methylenetetrahydrofolate + dUMP + NADPH + H+ <=> Tetrahydrofolate + dTMP + NADP+ (R06613, EC 2.1.1.148). Catalysed by thymidylate synthase (FAD): DEW08_12560.
5. dTMP <=> dTDP. ATP + dTMP <=> ADP + dTDP (R02094, EC 2.7.4.9). Catalysed by dTMP kinase: DEW08_12855.
6. dTDP <=> dTTP. ATP + dTDP <=> ADP + dTTP (R02093, EC 2.7.4.6). Catalysed by nucleoside-diphosphate kinase: DEW08_12300.

Reaction sequence 74 (genes listed for only part of it):
1. Chorismate <=> 4-Hydroxybenzoate. Reaction R01302. No gene is listed for this step.
2. 4-Hydroxybenzoate + all-trans-Polyprenyl diphosphate <=> 4-Hydroxy-3-polyprenylbenzoate. Reaction R05000. No gene is listed for this step.
3. 4-Hydroxy-3-polyprenylbenzoate <=> 2-Polyprenylphenol. 2-Polyprenylphenol + CO2 <=> 4-Hydroxy-3-polyprenylbenzoate (R04985, EC 4.1.1.98). Catalysed by 4-hydroxy-3-polyprenylbenzoate decarboxylase: DEW08_10025; flavin prenyltransferase: DEW08_13485.
4. 2-Polyprenylphenol <=> 2-Polyprenyl-6-hydroxyphenol. 2-Polyprenylphenol + Prephenate + Acceptor <=> 2-Polyprenyl-6-hydroxyphenol + Phenylpyruvate + CO2 + Reduced acceptor (R13439, EC 1.97.1.15). Catalysed by 2-(all-trans-polyprenyl)phenol 6-hydroxylase (prephenate) UbiU: DEW08_21475; 2-(all-trans-polyprenyl)phenol 6-hydroxylase (prephenate) UbiV: DEW08_21480.
5. 2-Polyprenyl-6-hydroxyphenol <=> 2-Polyprenyl-6-methoxyphenol. 2-Polyprenyl-6-hydroxyphenol + S-Adenosyl-L-methionine <=> 2-Polyprenyl-6-methoxyphenol + S-Adenosyl-L-homocysteine (R08769, EC 2.1.1.222). Catalysed by 2-polyprenyl-6-hydroxyphenyl methylase / 3-demethylubiquinone-9 3-methyltransferase: DEW08_08055.
6. 2-Polyprenyl-6-methoxyphenol <=> 2-Methoxy-6-all-trans-polyprenyl-1,4-benzoquinol. 2-Polyprenyl-6-methoxyphenol + Prephenate + Acceptor <=> 2-Methoxy-6-all-trans-polyprenyl-1,4-benzoquinol + Phenylpyruvate + CO2 + Reduced acceptor (R13440, EC 1.97.1.15). Catalysed by 2-(all-trans-polyprenyl)phenol 6-hydroxylase (prephenate) UbiU: DEW08_21475; 2-(all-trans-polyprenyl)phenol 6-hydroxylase (prephenate) UbiV: DEW08_21480.
7. 2-Methoxy-6-all-trans-polyprenyl-1,4-benzoquinol <=> 5-Methoxy-2-methyl-3-(all-trans-polyprenyl)benzene-1,4-diol. S-Adenosyl-L-methionine + 2-Methoxy-6-all-trans-polyprenyl-1,4-benzoquinol <=> S-Adenosyl-L-homocysteine + 5-Methoxy-2-methyl-3-(all-trans-polyprenyl)benzene-1,4-diol (R09737, EC 2.1.1.201). Catalysed by demethylmenaquinone methyltransferase / 2-methoxy-6-polyprenyl-1,4-benzoquinol methylase: ubiE (DEW08_06090).
8. 5-Methoxy-2-methyl-3-(all-trans-polyprenyl)benzene-1,4-diol <=> 3-Demethylubiquinol. 5-Methoxy-2-methyl-3-(all-trans-polyprenyl)benzene-1,4-diol + Prephenate + Acceptor <=> 3-Demethylubiquinol + Phenylpyruvate + CO2 + Reduced acceptor (R13441, EC 1.97.1.15). Catalysed by 2-(all-trans-polyprenyl)phenol 6-hydroxylase (prephenate) UbiU: DEW08_21475; 2-(all-trans-polyprenyl)phenol 6-hydroxylase (prephenate) UbiV: DEW08_21480.
9. 3-Demethylubiquinol <=> Ubiquinol. S-Adenosyl-L-methionine + 3-Demethylubiquinol <=> S-Adenosyl-L-homocysteine + Ubiquinol (R12657, EC 2.1.1.64). Catalysed by 2-polyprenyl-6-hydroxyphenyl methylase / 3-demethylubiquinone-9 3-methyltransferase: DEW08_08055.

Reaction sequence 75 (genes listed for only part of it):
1. GTP <=> Formamidopyrimidine nucleoside triphosphate. Reaction R00428 (folE), as in step 1 of reaction sequence 4.
2. Formamidopyrimidine nucleoside triphosphate <=> 2,5-Diaminopyrimidine nucleoside triphosphate. Reaction R05046 (folE), as in step 2 of reaction sequence 4.
3. 2,5-Diaminopyrimidine nucleoside triphosphate <=> 2,5-Diamino-6-(5'-triphosphoryl-3',4'-trihydroxy-2'-oxopentyl)-amino-4-oxopyrimidine. Reaction R05048 (folE), as in step 3 of reaction sequence 4.
4. 2,5-Diamino-6-(5'-triphosphoryl-3',4'-trihydroxy-2'-oxopentyl)-amino-4-oxopyrimidine <=> 7,8-Dihydroneopterin 3'-triphosphate. Reaction R04639 (folE), as in step 4 of reaction sequence 4.
5. 7,8-Dihydroneopterin 3'-triphosphate <=> 6-Carboxy-5,6,7,8-tetrahydropterin. Reaction R09959. No gene is listed for this step.
6. 6-Carboxy-5,6,7,8-tetrahydropterin <=> 7-Carboxy-7-carbaguanine. Reaction R10002. No gene is listed for this step.
7. 7-Carboxy-7-carbaguanine <=> 7-Cyano-7-carbaguanine. 2 ATP + Ammonia + 7-Carboxy-7-carbaguanine <=> 2 AMP + 2 Diphosphate + 7-Cyano-7-carbaguanine (R09978, EC 6.3.4.20). Catalysed by 7-cyano-7-deazaguanine synthase: queC (DEW08_15220).
8. 7-Cyano-7-carbaguanine <=> 7-Aminomethyl-7-carbaguanine. 7-Aminomethyl-7-carbaguanine + 2 NADP+ <=> 7-Cyano-7-carbaguanine + 2 NADPH + 2 H+ (R07605, EC 1.7.1.13). Catalysed by 7-cyano-7-deazaguanine reductase: DEW08_04800, DEW08_22945.

Reaction sequence 76 (genes listed for only part of it):
1. L-Aspartate <=> Iminoaspartate. Reaction R00481 or R07410 or R07407. No gene is listed for this step.
2. Iminoaspartate <=> Quinolinate. Quinolinate + 2 H2O + Orthophosphate <=> Iminoaspartate + Glycerone phosphate (R04292, EC 2.5.1.72). Catalysed by quinolinate synthase: DEW08_00645.
3. Quinolinate <=> Nicotinate D-ribonucleotide. Nicotinate D-ribonucleotide + Diphosphate + CO2 <=> Quinolinate + 5-Phospho-alpha-D-ribose 1-diphosphate (R03348, EC 2.4.2.19). Catalysed by nicotinate-nucleotide pyrophosphorylase (carboxylating): DEW08_00655.
4. Nicotinate D-ribonucleotide <=> Deamino-NAD+. ATP + Nicotinate D-ribonucleotide <=> Diphosphate + Deamino-NAD+ (R03005, EC 2.7.7.18). Catalysed by nicotinate-nucleotide adenylyltransferase: DEW08_15290.
5. Deamino-NAD+ <=> NAD+. ATP + Deamino-NAD+ + Ammonia <=> AMP + Diphosphate + NAD+ (R00189, EC 6.3.1.5). Catalysed by NAD+ synthase: DEW08_15170, nadE (DEW08_22640). Alternatively: ATP + Deamino-NAD+ + L-Glutamine + H2O <=> AMP + Diphosphate + NAD+ + L-Glutamate (R00257, EC 6.3.5.1). Catalysed by NAD+ synthase (glutamine-hydrolysing): DEW08_29260.

Reaction sequence 77 (genes listed for only part of it):
1. D-Erythrose 4-phosphate <=> 4-Phospho-D-erythronate. Reaction R01825. No gene is listed for this step.
2. 4-Phospho-D-erythronate <=> 2-Oxo-3-hydroxy-4-phosphobutanoate. Reaction R04210. No gene is listed for this step.
3. 2-Oxo-3-hydroxy-4-phosphobutanoate <=> O-Phospho-4-hydroxy-L-threonine. O-Phospho-4-hydroxy-L-threonine + 2-Oxoglutarate <=> 2-Oxo-3-hydroxy-4-phosphobutanoate + L-Glutamate (R05085, EC 2.6.1.52). Catalysed by phosphoserine aminotransferase: DEW08_23855.
4. O-Phospho-4-hydroxy-L-threonine <=> 2-Amino-3-oxo-4-phosphonooxybutyrate. O-Phospho-4-hydroxy-L-threonine + NAD+ <=> 2-Amino-3-oxo-4-phosphonooxybutyrate + NADH + H+ (R05681, EC 1.1.1.262). Catalysed by 4-hydroxythreonine-4-phosphate dehydrogenase: DEW08_23660.
5. 2-Amino-3-oxo-4-phosphonooxybutyrate <=> 3-Amino-2-oxopropyl phosphate. 2-Amino-3-oxo-4-phosphonooxybutyrate <=> 3-Amino-2-oxopropyl phosphate + CO2 (R07406, EC 1.1.1.262). Catalysed by 4-hydroxythreonine-4-phosphate dehydrogenase: DEW08_23660.
6. 3-Amino-2-oxopropyl phosphate <=> Pyridoxine phosphate. 3-Amino-2-oxopropyl phosphate + 1-Deoxy-D-xylulose 5-phosphate <=> Pyridoxine phosphate + Orthophosphate + 2 H2O (R05838, EC 2.6.99.2). Catalysed by pyridoxine 5-phosphate synthase: DEW08_23690.
7. Pyridoxine phosphate <=> Pyridoxal phosphate. Pyridoxine phosphate + Oxygen <=> Hydrogen peroxide + Pyridoxal phosphate (R00278, EC 1.4.3.5). Catalysed by pyridoxamine 5'-phosphate oxidase: pdxH (DEW08_05175).

Reaction sequence 78 (genes listed for only part of it):
1. Xanthine <=> Urate. Reaction R02103 (DEW08_03060, DEW08_03055, xdhA, xdhB, DEW08_03050), as in step 7 of reaction sequence 14.
2. Urate <=> 5-Hydroxyisourate. Urate + NADH + H+ + Oxygen <=> 5-Hydroxyisourate + NAD+ + H2O (R09514, EC 1.14.13.113). Catalysed by FAD-dependent urate hydroxylase: DEW08_24245.
3. 5-Hydroxyisourate <=> 5-Hydroxy-2-oxo-4-ureido-2,5-dihydro-1H-imidazole-5-carboxylate. 5-Hydroxyisourate + H2O <=> 5-Hydroxy-2-oxo-4-ureido-2,5-dihydro-1H-imidazole-5-carboxylate (R06601, EC 3.5.2.17). Catalysed by 5-hydroxyisourate hydrolase: uraH (DEW08_20405).
4. 5-Hydroxy-2-oxo-4-ureido-2,5-dihydro-1H-imidazole-5-carboxylate <=> (S)-Allantoin. 5-Hydroxy-2-oxo-4-ureido-2,5-dihydro-1H-imidazole-5-carboxylate <=> (S)-Allantoin + CO2 (R06604, EC 4.1.1.97). Catalysed by 2-oxo-4-hydroxy-4-carboxy-5-ureidoimidazoline decarboxylase: uraD (DEW08_20415).
5. (S)-Allantoin <=> Allantoate. (S)-Allantoin + H2O <=> Allantoate (R02425, EC 3.5.2.5). Catalysed by allantoinase: puuE (DEW08_20410).
6. Allantoate <=> Urea. Reaction R02422. No gene is listed for this step.

Reaction sequence 79 (genes listed for only part of it):
1. Sulfur-carrier protein <=> Adenylyl-[sulfur-carrier protein]. Reaction R07459. No gene is listed for this step.
2. Adenylyl-[sulfur-carrier protein] <=> Thiocarboxy-[sulfur-carrier protein]. Reaction R07461. No gene is listed for this step.
3. New starting compound: Glycine <=> Iminoglycine. Glycine + Oxygen <=> Iminoglycine + Hydrogen peroxide (R07463, EC 1.4.3.19). Catalysed by glycine oxidase: thiO (DEW08_09320).
4. 1-Deoxy-D-xylulose 5-phosphate + Iminoglycine + Thiocarboxy-[sulfur-carrier protein] <=> 2-[(2R,5Z)-2-Carboxy-4-methylthiazol-5(2H)-ylidene]ethyl phosphate. 1-Deoxy-D-xylulose 5-phosphate + Iminoglycine + Thiocarboxy-[sulfur-carrier protein] <=> 2-[(2R,5Z)-2-Carboxy-4-methylthiazol-5(2H)-ylidene]ethyl phosphate + Sulfur-carrier protein + 2 H2O (R10247, EC 2.8.1.10). Catalysed by thiazole synthase: thiG (DEW08_09310).
5. 2-[(2R,5Z)-2-Carboxy-4-methylthiazol-5(2H)-ylidene]ethyl phosphate <=> 2-(2-Carboxy-4-methylthiazol-5-yl)ethyl phosphate. Reaction R09977. No gene is listed for this step.
6. New starting compound: Aminoimidazole ribotide <=> 4-Amino-2-methyl-5-(phosphooxymethyl)pyrimidine. Reaction R03472. No gene is listed for this step.
7. 4-Amino-2-methyl-5-(phosphooxymethyl)pyrimidine <=> 4-Amino-5-hydroxymethyl-2-methylpyrimidine diphosphate. ATP + 4-Amino-2-methyl-5-(phosphooxymethyl)pyrimidine <=> ADP + 4-Amino-5-hydroxymethyl-2-methylpyrimidine diphosphate (R04509, EC 2.7.4.7). Catalysed by hydroxymethylpyrimidine/phosphomethylpyrimidine kinase: thiD (DEW08_23810).
8. 4-Amino-5-hydroxymethyl-2-methylpyrimidine diphosphate + 2-(2-Carboxy-4-methylthiazol-5-yl)ethyl phosphate <=> Thiamin monophosphate. 4-Amino-5-hydroxymethyl-2-methylpyrimidine diphosphate + 2-(2-Carboxy-4-methylthiazol-5-yl)ethyl phosphate <=> Thiamin monophosphate + Diphosphate + CO2 (R10712, EC 2.5.1.3). Catalysed by thiamine-phosphate pyrophosphorylase: DEW08_02980, thiE (DEW08_04605).
9. Thiamin monophosphate <=> Thiamin diphosphate. ATP + Thiamin monophosphate <=> ADP + Thiamin diphosphate (R00617, EC 2.7.4.16). Catalysed by thiamine-monophosphate kinase: thiL (DEW08_12030).

Reaction sequence 80 (genes listed for only part of it):
1. Oxaloacetate + Propanoyl-CoA <=> 2-Methylcitrate. Reaction R00931. No gene is listed for this step.
2. 2-Methylcitrate <=> 2-Methyl-trans-aconitate. Reaction R11263. No gene is listed for this step.
3. 2-Methyl-trans-aconitate <=> (Z)-But-2-ene-1,2,3-tricarboxylate. Reaction R11264. No gene is listed for this step.
4. (Z)-But-2-ene-1,2,3-tricarboxylate <=> (2S,3R)-3-Hydroxybutane-1,2,3-tricarboxylate. (2S,3R)-3-Hydroxybutane-1,2,3-tricarboxylate <=> (Z)-But-2-ene-1,2,3-tricarboxylate + H2O (R04425, EC 4.2.1.99). Catalysed by aconitate hydratase 2 / 2-methylisocitrate dehydratase: acnB; aconitate hydratase A / 2-methylisocitrate dehydratase: acnA.
5. (2S,3R)-3-Hydroxybutane-1,2,3-tricarboxylate <=> Succinate. (2S,3R)-3-Hydroxybutane-1,2,3-tricarboxylate <=> Pyruvate + Succinate (R00409, EC 4.1.3.30). Catalysed by isocitrate/methylisocitrate lyase: DEW08_17505.
6. Succinate <=> Fumarate. Reaction R02164 (DEW08_16415, DEW08_16410, sdhC, sdhD), as in step 8 of reaction sequence 3.
7. Fumarate <=> (S)-Malate. Reaction R01082 (DEW08_24060, fumC), as in step 9 of reaction sequence 3.
8. (S)-Malate <=> Oxaloacetate. Reaction R00342 (mdh), as in step 10 of reaction sequence 3.

Reaction sequence 81 (genes listed for only part of it):
1. L-Glutamate <=> 4-Aminobutanoate. Reaction R00261. No gene is listed for this step.
2. 4-Aminobutanoate <=> Succinate semialdehyde. 4-Aminobutanoate + 2-Oxoglutarate <=> Succinate semialdehyde + L-Glutamate (R01648, EC 2.6.1.19). Catalysed by 4-aminobutyrate aminotransferase / (S)-3-amino-2-methylpropionate transaminase / 5-aminovalerate transaminase: gabT. Alternatively: 4-Aminobutanoate + Pyruvate <=> Succinate semialdehyde + L-Alanine (R10178, EC 2.6.1.96). Catalysed by 4-aminobutyrate---pyruvate transaminase: DEW08_09030.
3. Succinate semialdehyde <=> Succinate. Succinate semialdehyde + NAD+ + H2O <=> Succinate + NADH + H+ (R00713, EC 1.2.1.16). Catalysed by succinate-semialdehyde dehydrogenase / glutarate-semialdehyde dehydrogenase: DEW08_22755. Alternatively: Succinate semialdehyde + NADP+ + H2O <=> Succinate + NADPH + H+ (R00714, EC 1.2.1.16, 1.2.1.79). Catalysed by succinate-semialdehyde dehydrogenase / glutarate-semialdehyde dehydrogenase: DEW08_22755.

Reaction sequence 82 (genes listed for only part of it):
1. Sedoheptulose 7-phosphate <=> D-glycero-beta-D-manno-Heptose 7-phosphate (R05645, EC 5.3.1.28). Catalysed by D-sedoheptulose 7-phosphate isomerase: gmhA (DEW08_29785).
2. D-glycero-beta-D-manno-Heptose 7-phosphate <=> D-glycero-beta-D-manno-Heptose 1,7-bisphosphate. ATP + D-glycero-beta-D-manno-Heptose 7-phosphate <=> ADP + D-glycero-beta-D-manno-Heptose 1,7-bisphosphate (R05646, EC 2.7.1.167). Catalysed by D-beta-D-heptose 7-phosphate kinase / D-beta-D-heptose 1-phosphate adenosyltransferase: DEW08_29890.
3. D-glycero-beta-D-manno-Heptose 1,7-bisphosphate <=> D-glycero-beta-D-manno-Heptose 1-phosphate. Reaction R05647. No gene is listed for this step.
4. D-glycero-beta-D-manno-Heptose 1-phosphate <=> ADP-D-glycero-beta-D-manno-heptose. ATP + D-glycero-beta-D-manno-Heptose 1-phosphate <=> Diphosphate + ADP-D-glycero-beta-D-manno-heptose (R05644, EC 2.7.7.70). Catalysed by D-beta-D-heptose 7-phosphate kinase / D-beta-D-heptose 1-phosphate adenosyltransferase: DEW08_29890.

Name of this pathway: Metabolic pathways - Azospirillum thermophilum
KEGG pathway azz01100
